Valine, leucine and isoleucine biosynthesis in an organism or community that the file does not name
Subsystem of model_spneumoniaeR6 (BioSystemsUM/biomeneco), a genome-scale metabolic model of an organism or community that the file does not name. It holds 14 reactions and 8 genes.

1. (2R,3S)-3-Isopropylmalate+NAD+=>(2S)-2-Isopropyl-3-oxosuccinate+NADH+H+, EC 1.1.1.85
   (2R,3S)-3-Isopropylmalate + NAD+ -> NADH + (2S)-2-Isopropyl-3-oxosuccinate + H+  (inlasmic)
   Genes: leuB

2. (2S)-2-Isopropyl-3-oxosuccinate=>4-Methyl-2-oxopentanoate+CO2, EC 1.1.1.85
   (2S)-2-Isopropyl-3-oxosuccinate -> 4-Methyl-2-oxopentanoate + CO2  (inlasmic)
   Genes: leuB or spr1140

3. 4-Methyl-2-oxopentanoate+L-Glutamate=>L-Leucine+2-Oxoglutarate, EC 2.6.1.42, 2.6.1.6
   4-Methyl-2-oxopentanoate + L-Glutamate -> 2-Oxoglutarate + L-Leucine  (inlasmic)
   Genes: ilvE

4. (R)-2,3-Dihydroxy-3-methylpentanoate+NADP+<=>(R)-3-Hydroxy-3-methyl-2-oxopentanoate+NADPH+H+, EC 1.1.1.86
   NADP+ + (R)-2,3-Dihydroxy-3-methylpentanoate <-> H+ + NADPH + (R)-3-Hydroxy-3-methyl-2-oxopentanoate  (inlasmic)
   Genes: ilvC

5. (S)-2-Aceto-2-hydroxybutanoate<=>(R)-3-Hydroxy-3-methyl-2-oxopentanoate, EC 1.1.1.86, 5.4.99.3
   (S)-2-Aceto-2-hydroxybutanoate <-> (R)-3-Hydroxy-3-methyl-2-oxopentanoate  (inlasmic)
   Genes: ilvC

6. (R)-2,3-Dihydroxy-3-methylpentanoate=>(S)-3-Methyl-2-oxopentanoicacid+H2O, EC 4.2.1.9
   (R)-2,3-Dihydroxy-3-methylpentanoate -> H2O + (S)-3-Methyl-2-oxopentanoic acid  (inlasmic)
   Genes: ilvD

7. (S)-3-Methyl-2-oxopentanoicacid+L-Glutamate=>L-Isoleucine+2-Oxoglutarate, EC 2.6.1.42
   (S)-3-Methyl-2-oxopentanoic acid + L-Glutamate -> 2-Oxoglutarate + L-Isoleucine  (inlasmic)
   Genes: ilvE

8. L-Threonine=>2-Oxobutanoate+NH3, EC 4.3.1.19
   L-Threonine -> NH3 + 2-Oxobutanoate  (inlasmic)
   Genes: ilvA

9. Pyruvate+2-Oxobutanoate=>(S)-2-Aceto-2-hydroxybutanoate+CO2, EC 2.2.1.6
   Pyruvate + 2-Oxobutanoate -> (S)-2-Aceto-2-hydroxybutanoate + CO2  (inlasmic)
   Genes: ilvB and ilvH

10. 2Pyruvate=>(S)-2-Acetolactate+CO2, EC 2.2.1.6
   2 Pyruvate -> (S)-2-Acetolactate + CO2  (inlasmic)
   Genes: ilvB and ilvH

11. (S)-2-Acetolactate=>3-Hydroxy-3-methyl-2-oxobutanoicacid, EC 1.1.1.86, 5.4.99.3
   (S)-2-Acetolactate -> 3-Hydroxy-3-methyl-2-oxobutanoic acid  (inlasmic)
   Genes: ilvC

12. 3-Hydroxy-3-methyl-2-oxobutanoicacid+NADPH+H+=>(R)-2,3-Dihydroxy-3-methylbutanoate+NADP+, EC 1.1.1.86
   3-Hydroxy-3-methyl-2-oxobutanoic acid + H+ + NADPH -> NADP+ + (R)-2,3-Dihydroxy-3-methylbutanoate  (inlasmic)
   Genes: ilvC

13. (R)-2,3-Dihydroxy-3-methylbutanoate=>3-Methyl-2-oxobutanoicacid+H2O, EC 4.2.1.9
   (R)-2,3-Dihydroxy-3-methylbutanoate -> H2O + 3-Methyl-2-oxobutanoic acid  (inlasmic)
   Genes: ilvD

14. 3-Methyl-2-oxobutanoicacid+L-Glutamate=>L-Valine+2-Oxoglutarate, EC 2.6.1.42, 2.6.1.6
   3-Methyl-2-oxobutanoic acid + L-Glutamate -> L-Valine + 2-Oxoglutarate  (inlasmic)
   Genes: ilvE